Purine metabolism in Limosilactobacillus reuteri
Subsystem of Lactobacillus reuteri strain 609e (Tjmoutinho/Lactobacillus), a genome-scale metabolic model of Limosilactobacillus reuteri. It holds 52 reactions and 44 genes.
The model file names no subsystems; reactions are grouped by the subsystem or pathway that their identifiers have in BiGG, VMH, KEGG or MetaCyc, so a group may be only a fragment of its pathway.

1. ATP phosphohydrolase (protein-secreting), EC 3.6.1.15, 3.6.1.3, 3.6.1.5
   H2O + ATP => ADP + Phosphate + H+  (cytosol)
   Genes: 1598_._318_._peg_._1370 or 1598_._318_._peg_._774

2. inosine:phosphate alpha-D-ribosyltransferase, EC 2.4.2.1, 2.4.2.15
   Phosphate + Inosine <=> HYXN + Ribose 1-phosphate  (cytosol)
   Genes: 1598_._318_._peg_._121

3. IMP:diphosphate phospho-D-ribosyltransferase, EC 2.4.2.8
   PRPP + HYXN => PPi + H+ + IMP  (cytosol)
   Genes: 1598_._318_._peg_._1306 or 1598_._318_._peg_._1691

4. IMP:L-aspartate ligase (GDP-forming), EC 6.3.4.4
   GTP + L-Aspartate + IMP => Phosphate + GDP + 2 H+ + Adenylosuccinate  (cytosol)
   Genes: 1598_._318_._peg_._2051

5. N6-(1,2-dicarboxyethyl)AMP AMP-lyase (fumarate-forming), EC 4.3.2.2
   Adenylosuccinate <=> AMP + Fumarate  (cytosol)
   Genes: 1598_._318_._peg_._93 or 1598_._318_._peg_._93

6. 1-(5'-Phosphoribosyl)-5-amino-4-(N-succinocarboxamide)-imidazole AMP-lyase, EC 4.3.2.2
   SAICAR <=> H+ + Fumarate + AICAR  (cytosol)
   Genes: 1598_._318_._peg_._93 or 1598_._318_._peg_._93

7. 10-Formyltetrahydrofolate:5'-phosphoribosyl-5-amino-4-imidazolecarboxamide formyltransferase, EC 2.1.2.3
   10-Formyltetrahydrofolate + AICAR <=> Tetrahydrofolate + FAICAR  (cytosol)
   Genes: 1598_._318_._peg_._85 and 1598_._318_._peg_._85

8. 10-Formyltetrahydrofolate:5'-phosphoribosylglycinamide formyltransferase, EC 2.1.2.2
   10-Formyltetrahydrofolate + GAR <=> H+ + Tetrahydrofolate + N-Formyl-GAR  (cytosol)
   Genes: 1598_._318_._peg_._86 or 1598_._318_._peg_._86

9. 5'-Phosphoribosylformylglycinamide:L-glutamine amido-ligase (ADP-forming), EC 6.3.5.3
   H2O + ATP + L-Glutamine + N-Formyl-GAR => ADP + Phosphate + L-Glutamate + H+ + 5'-Phosphoribosylformylglycinamidine  (cytosol)
   Genes: 1598_._318_._peg_._89 and 1598_._318_._peg_._90 and 1598_._318_._peg_._91

10. 2-(Formamido)-N1-(5-phosphoribosyl)acetamidine cyclo-ligase (ADP-forming), EC 6.3.3.1
   ATP + 5'-Phosphoribosylformylglycinamidine <=> ADP + Phosphate + H+ + AIR  (cytosol)
   Genes: 1598_._318_._peg_._87 or 1598_._318_._peg_._87

11. IMP 1,2-hydrolase (decyclizing), EC 2.1.2.3, 3.5.4.10
   H2O + IMP <=> FAICAR  (cytosol)
   Genes: 1598_._318_._peg_._85 and 1598_._318_._peg_._85

12. IMP:NAD+ oxidoreductase, EC 1.1.1.205
   H2O + NAD + IMP <=> NADH + H+ + XMP  (cytosol)
   Genes: 1598_._318_._peg_._119

13. Inosine ribohydrolase, EC 3.2.2.1, 3.2.2.2, 3.2.2.8
   H2O + Inosine <=> D-Ribose + HYXN  (cytosol)
   Genes: 1598_._318_._peg_._745

14. Adenosine ribohydrolase, EC 3.2.2.1, 3.2.2.7, 3.2.2.8
   H2O + Adenosine <=> D-Ribose + Adenine  (cytosol)
   Genes: 1598_._318_._peg_._745

15. Xanthosine ribohydrolase, EC 3.2.2.1, 3.2.2.8
   H2O + Xanthosine <=> D-Ribose + XAN  (cytosol)
   Genes: 1598_._318_._peg_._745

16. Guanosine ribohydrolase, EC 3.2.2.1, 3.2.2.8
   H2O + Guanosine <=> D-Ribose + Guanine  (cytosol)
   Genes: 1598_._318_._peg_._745

17. guanosine:phosphate alpha-D-ribosyltransferase, EC 2.4.2.1, 2.4.2.15
   Phosphate + Guanosine <=> Guanine + Ribose 1-phosphate  (cytosol)
   Genes: 1598_._318_._peg_._121

18. GMP:diphosphate 5-phospho-alpha-D-ribosyltransferase, EC 2.4.2.22, 2.4.2.7, 2.4.2.8
   PRPP + Guanine => PPi + H+ + GMP  (cytosol)
   Genes: 1598_._318_._peg_._1306 or 1598_._318_._peg_._1691

19. inosine-5'-phosphate:NADP+ oxidoreductase (aminating), EC 1.6.6.8, 1.7.1.7
   NADPH + 2 H+ + GMP => NADP + NH3 + IMP  (cytosol)
   Genes: 1598_._318_._peg_._2050

20. ATP:GMP phosphotransferase, EC 2.7.4.8
   ATP + H+ + GMP <=> ADP + GDP  (cytosol)
   Genes: (1598_._318_._peg_._1773 or 1598_._318_._peg_._761) or (1598_._318_._peg_._1773 or 1598_._318_._peg_._761)

21. Deoxyguanosine:orthophosphate ribosyltransferase, EC 2.4.2.1, 2.4.2.4
   Phosphate + Deoxyguanosine <=> Guanine + deoxyribose-1-phosphate  (cytosol)
   Genes: 1598_._318_._peg_._121

22. Deoxyadenosine:orthophosphate ribosyltransferase, EC 2.4.2.1
   Phosphate + Deoxyadenosine <=> Adenine + deoxyribose-1-phosphate  (cytosol)
   Genes: 1598_._318_._peg_._121

23. AMP:diphosphate phospho-D-ribosyltransferase, EC 2.4.2.7, 2.4.2.8
   PRPP + Adenine => PPi + AMP + H+  (cytosol)
   Genes: 1598_._318_._peg_._1208

24. Adenosine:phosphate alpha-D-ribosyltransferase, EC 2.4.2.1
   Phosphate + Adenosine <=> Adenine + Ribose 1-phosphate  (cytosol)
   Genes: 1598_._318_._peg_._121

25. urate-3-ribonucleoside:phosphate D-ribosyltransferase, EC 2.4.2.16
   Phosphate + Urate-3-ribonucleoside <=> Urate + Ribose 1-phosphate  (cytosol)
   Genes: 1598_._318_._peg_._122

26. Xanthosine:orthophosphate ribosyltransferase, EC 2.4.2.-, 2.4.2.1
   Phosphate + Xanthosine <=> XAN + Ribose 1-phosphate  (cytosol)
   Genes: 1598_._318_._peg_._121

27. XMP:pyrophosphate phosphoribosyltransferase, EC 2.4.2.22, 2.4.2.8
   PRPP + XAN => PPi + H+ + XMP  (cytosol)
   Genes: (1598_._318_._peg_._1306 or 1598_._318_._peg_._1691) or 1598_._318_._peg_._1559

28. Deoxyinosine:orthophosphate ribosyltransferase, EC 2.4.2.1, 2.4.2.4
   Phosphate + Deoxyinosine <=> HYXN + deoxyribose-1-phosphate  (cytosol)
   Genes: 1598_._318_._peg_._121

29. guanosine-3',5'-bis(diphosphate) 3'-diphosphohydrolase, EC 3.1.7.2
   H2O + Guanosine 3',5'-bis(diphosphate) => PPi + GDP  (cytosol)
   Genes: 1598_._318_._peg_._1148

30. ATP:AMP phosphotransferase, EC 2.7.4.3
   ATP + AMP + H+ <=> 2 ADP  (cytosol)
   Genes: 1598_._318_._peg_._1574

31. 2'-Deoxyguanosine 5'-triphosphate:oxydized-thioredoxin 2'-oxidoreductase, EC 1.17.4.2
   GTP + trdrd => H2O + dGTP + trdox  (cytosol)
   Genes: 1598_._318_._peg_._152

32. ATP:dGDP phosphotransferase, EC 2.7.4.6
   ATP + dGDP <=> ADP + dGTP  (cytosol)
   Genes: 1598_._318_._peg_._1369

33. 2'-Deoxyguanosine 5'-diphosphate:oxidized-thioredoxin 2'-oxidoreductase, EC 1.17.4.1
   GDP + trdrd <=> H2O + dGDP + trdox  (cytosol)
   Genes: 1598_._318_._peg_._249 and 1598_._318_._peg_._250 and 1598_._318_._peg_._700

34. ATP:(d)GMP phosphotransferase, EC 2.7.4.12, 2.7.4.8
   ATP + H+ + dGMP <=> ADP + dGDP  (cytosol)
   Genes: (1598_._318_._peg_._1773 or 1598_._318_._peg_._761) or (1598_._318_._peg_._1773 or 1598_._318_._peg_._761)

35. ATP:deoxyguanosine 5'-phosphotransferase, EC 2.7.1.113
   ATP + Deoxyguanosine <=> ADP + H+ + dGMP  (cytosol)
   Genes: ((1598_._318_._peg_._1611 or 1598_._318_._peg_._180) and (1598_._318_._peg_._1611 or 1598_._318_._peg_._180)) or (1598_._318_._peg_._1611 or 1598_._318_._peg_._180)

36. 5-phosphoribosylamine:diphosphate phospho-alpha-D-ribosyltransferase (glutamate-amidating), EC 2.4.2.14
   H2O + L-Glutamine + PRPP => PPi + L-Glutamate + H+ + 5-Phosphoribosylamine  (cytosol)
   Genes: 1598_._318_._peg_._88

37. 5-Phospho-D-ribosylamine:glycine ligase (ADP-forming), EC 6.3.4.13
   ATP + Glycine + 5-Phosphoribosylamine => ADP + Phosphate + H+ + GAR  (cytosol)
   Genes: 1598_._318_._peg_._84

38. ATP:GDP phosphotransferase, EC 2.7.4.6
   ATP + GDP <=> ADP + GTP  (cytosol)
   Genes: 1598_._318_._peg_._1369

39. 1-(5-Phosphoribosyl)-5-amino-4-carboxyimidazole:L-aspartate ligase (ADP-forming), EC 6.3.2.6
   ATP + L-Aspartate + 5'-Phosphoribosyl-4-carboxy-5-aminoimidazole => ADP + Phosphate + H+ + SAICAR  (cytosol)
   Genes: 1598_._318_._peg_._92 or 1598_._318_._peg_._87

40. ATP:IDP phosphotransferase, EC 2.7.4.6
   ATP + IDP <=> ADP + ITP  (cytosol)
   Genes: 1598_._318_._peg_._1369

41. ADPribose ribophosphohydrolase, EC 3.6.1.-, 3.6.1.13, 3.6.1.21
   H2O + ADPribose => AMP + 2 H+ + ribose-5-phosphate  (cytosol)
   Genes: 1598_._318_._peg_._1267 or 1598_._318_._peg_._1916

42. ATP:deoxyadenosine 5'-phosphotransferase, EC 2.7.1.76
   ATP + Deoxyadenosine <=> ADP + H+ + dAMP  (cytosol)
   Genes: (1598_._318_._peg_._1611 or 1598_._318_._peg_._180) and (1598_._318_._peg_._1611 or 1598_._318_._peg_._180)

43. ATP:dAMP phosphotransferase, EC 2.7.4.11, 2.7.4.3
   ATP + H+ + dAMP <=> ADP + dADP  (cytosol)
   Genes: 1598_._318_._peg_._1574

44. ATP:dADP phosphotransferase, EC 2.7.4.6
   ATP + dADP <=> ADP + dATP  (cytosol)
   Genes: 1598_._318_._peg_._1369

45. 2'-Deoxyadenosine 5'-diphosphate:oxidized-thioredoxin 2'-oxidoreductase, EC 1.17.4.1
   ADP + trdrd => H2O + dADP + trdox  (cytosol)
   Genes: 1598_._318_._peg_._249 and 1598_._318_._peg_._250 and 1598_._318_._peg_._700

46. ATP:GTP 3'-diphosphotransferase, EC 2.7.6.5
   ATP + GTP <=> AMP + 2 H+ + Guanosine 5'-triphosphate,3'-diphosphate  (cytosol)
   Genes: 1598_._318_._peg_._1148 or 1598_._318_._peg_._1499

47. Urea amidohydrolase, EC 3.5.1.5
   H2O + 2 H+ + Urea => CO2 + 2 NH3  (cytosol)
   Genes: (1598_._318_._peg_._830 and 1598_._318_._peg_._831 and 1598_._318_._peg_._832) or (1598_._318_._peg_._834 and 1598_._318_._peg_._835)

48. ATP:adenosine 5'-phosphotransferase, EC 2.7.1.20, 2.7.1.74
   ATP + Adenosine <=> ADP + AMP + H+  (cytosol)
   Genes: 1598_._318_._peg_._1845

49. ATP:carbamate phosphotransferase, EC 2.7.2.2
   ATP + CO2 + NH3 <=> ADP + 2 H+ + Carbamoylphosphate  (cytosol)
   Genes: 1598_._318_._peg_._381

50. 5-Hydroxyisourate amidohydrolase, EC 3.5.2.17
   H2O + 5-Hydroxyisourate => H+ + 5-Hydroxy-2-oxo-4-ureido-2,5-dihydro-1H-imidazole-5-carboxylate  (cytosol)
   Genes: 1598_._318_._peg_._111

51. rxn04457
   5-Hydroxy-2-oxo-4-ureido-2,5-dihydro-1H-imidazole-5-carboxylate => CO2 + (R)-Allantoin  (cytosol)

52. 2'-Deoxyadenosine 5'-triphosphate:oxydized-thioredoxin 2'-oxidoreductase, EC 1.17.4.2
   ATP + trdrd => H2O + dATP + trdox  (cytosol)
   Genes: 1598_._318_._peg_._152

Genes: 1598_._318_._peg_._1306, 1598_._318_._peg_._1691, 1598_._318_._peg_._1370, 1598_._318_._peg_._774, 1598_._318_._peg_._121, 1598_._318_._peg_._93, 1598_._318_._peg_._1148, 1598_._318_._peg_._2050, 1598_._318_._peg_._1574, 1598_._318_._peg_._152, 1598_._318_._peg_._1611, 1598_._318_._peg_._180, 1598_._318_._peg_._745, 1598_._318_._peg_._1208, 1598_._318_._peg_._88, 1598_._318_._peg_._1369, 1598_._318_._peg_._2051, 1598_._318_._peg_._1773, 1598_._318_._peg_._761, 1598_._318_._peg_._92, 1598_._318_._peg_._87, 1598_._318_._peg_._1559, 1598_._318_._peg_._85, 1598_._318_._peg_._1267, 1598_._318_._peg_._1916, 1598_._318_._peg_._84, 1598_._318_._peg_._122, 1598_._318_._peg_._249, 1598_._318_._peg_._250, 1598_._318_._peg_._700, 1598_._318_._peg_._1499, 1598_._318_._peg_._830, 1598_._318_._peg_._831, 1598_._318_._peg_._832, 1598_._318_._peg_._834, 1598_._318_._peg_._835, 1598_._318_._peg_._119, 1598_._318_._peg_._89, 1598_._318_._peg_._90, 1598_._318_._peg_._91, 1598_._318_._peg_._1845, 1598_._318_._peg_._381, 1598_._318_._peg_._111, 1598_._318_._peg_._86